SRR9222396.asm1 (Gibbons-Lab/2021_microbiome_course_data): Alanine and Aspartate Metabolism
Organism: an organism or community that the file does not name
7 reactions and 13 genes.
The model file names no subsystems; reactions are grouped by the subsystem or pathway that their identifiers have in BiGG, VMH, KEGG or MetaCyc, so a group may be only a fragment of its pathway.

- L-Alanine <-> D-Alanine in the cytosol. Alanine racemase (EC 5.1.1.1), encoded by k141_112_32 or k141_125_18 or k141_161_7 or k141_204_84 or k141_63_14.
- 2-Oxoglutarate + L-Alanine <-> L-Glutamate + Pyruvate in the cytosol. L-alanine transaminase (EC 2.6.1.2), encoded by k141_219_26 or k141_246_70 or k141_81_53.
- 2-Oxoglutarate + L-Aspartate <-> L-Glutamate + Oxaloacetate in the cytosol. Aspartate transaminase (EC 2.6.1.1), encoded by k141_204_39 or k141_219_26.
- L-Asparagine + H2O -> L-Aspartate + Ammonium in the periplasm. L-asparaginase (EC 3.5.1.1, 3.5.1.38, 3.5.5.4), encoded by k141_246_195.
- L-Asparagine + H2O -> L-Aspartate + Ammonium in the cytosol. L-asparaginase (EC 3.5.1.1, 3.5.1.38, 3.5.5.4), encoded by k141_170_53 or k141_204_85 or k141_246_195.
- L-Aspartate + ATP + L-Glutamine + H2O -> AMP + L-Asparagine + L-Glutamate + H+ + Diphosphate in the cytosol. Asparagine synthase (glutamine-hydrolysing) (EC 6.3.5.4), encoded by k141_170_53 or k141_204_85.
- L-Aspartate + ATP + Ammonium -> AMP + L-Asparagine + H+ + Diphosphate in the cytosol. Asparagine synthetase (EC 6.3.1.1, 6.3.5.4), encoded by k141_81_78.